Tryptophan Metabolism (PW410842)

Organism: Pseudomonas alcaliphila 34
Category: Metabolic
Propagated by homology from PW000815

Summary
The biosynthesis of L-tryptophan begins with L-glutamine interacting with a chorismate through a anthranilate synthase which results in a L-glutamic acid, a pyruvic acid, a hydrogen ion and a 2-aminobenzoic acid. The aminobenzoic acid interacts with a phosphoribosyl pyrophosphate through an anthranilate synthase component II resulting in a pyrophosphate and a N-(5-phosphoribosyl)-anthranilate. The latter compound is then metabolized by an indole-3-glycerol phosphate synthase / phosphoribosylanthranilate isomerase resulting in a 1-(o-carboxyphenylamino)-1-deoxyribulose 5'-phosphate. This compound then interacts with a hydrogen ion through a indole-3-glycerol phosphate synthase / phosphoribosylanthranilate isomerase resulting in the release of carbon dioxide, a water molecule and a (1S,2R)-1-C-(indol-3-yl)glycerol 3-phosphate. The latter compound then interacts with a D-glyceraldehyde 3-phosphate and an Indole. The indole interacts with an L-serine through a tryptophan synthase, β subunit dimer resulting in a water molecule and an L-tryptophan. The metabolism of L-tryptophan starts with L-tryptophan being dehydrogenated by a tryptophanase / L-cysteine desulfhydrase resulting in the release of a hydrogen ion, an Indole and a 2-aminoacrylic acid. The latter compound is isomerized into a 2-iminopropanoate. This compound then interacts with a water molecule and a hydrogen ion spontaneously resulting in the release of an Ammonium and a pyruvic acid. The pyruvic acid then interacts with a coenzyme A through a NAD driven pyruvate dehydrogenase complex resulting in the release of a NADH, a carbon dioxide and an Acetyl-CoA